One subsystem of 451.12 (emmamglass/PATHGENN), a genome-scale metabolic model of Legionella micdadei: 7 reactions and 8 genes.
The model file names no subsystems; reactions are grouped by the subsystem or pathway that their identifiers have in BiGG, VMH, KEGG or MetaCyc, so a group may be only a fragment of its pathway.
Gene identifiers with a prefix, such as tmc:LMI_3014, appear to be sequence matches in KEGG and can belong to other species.

1. L-Aspartate 1-Carboxy-Lyase (Beta-Alanine-Forming), EC 4.1.1.11, 4.1.1.15
   L-Aspartate + H+ -> beta-Alanine + CO2  (cytosol)
   Genes: tmc:LMI_3014

2. Pantoate:Beta-Alanine Ligase (Amp-Forming), EC 6.3.2.1
   beta-Alanine + Pantoate + ATP -> PAN + PPi + AMP + 2 H+  (cytosol)
   Genes: tmc:LMI_0267

3. 3-aminopropanal:NAD+ oxidoreductase, EC 1.2.1.-, 1.2.1.19, 1.2.1.3
   3-Aminopropanal + H2O + NAD <-> NADH + 2 H+ + beta-Alanine  (cytosol)
   Genes: tmc:LMI_1553

4. 3-Hydroxypropionyl-CoA hydro-lyase, EC 4.2.1.116, 4.2.1.17
   3-Hydroxypropanoyl-CoA <-> Acrylyl-CoA + H2O  (cytosol)
   Genes: tmc:LMI_2021 or dex:HWD60_13890 or tmc:LMI_1447

5. Propanoyl-Coa:(Acceptor) 2,3-Oxidoreductase, EC 1.3.99.3
   Acrylyl-CoA + FADH2 -> FAD + Propionyl-CoA  (cytosol)
   Genes: tmc:LMI_1513

6. 3-Oxopropanoate:NAD+ oxidoreductase (decarboxylating,, EC 1.2.1.18, 1.2.1.27
   3-Oxopropanoate + NAD + CoA <-> NADH + CO2 + Acetyl-CoA  (cytosol)
   Genes: tmc:LMI_0141

7. 3-Oxopropanoate:NADP+ oxidoreductase (decarboxylating,, EC 1.2.1.18
   NADP + CoA + 3-Oxopropanoate <-> NADPH + CO2 + Acetyl-CoA  (cytosol)
   Genes: tmc:LMI_0141

Genes: tmc:LMI_0267, tmc:LMI_3014, tmc:LMI_2021, dex:HWD60_13890, tmc:LMI_1447, tmc:LMI_0141, tmc:LMI_1513, tmc:LMI_1553

Subsystem: beta-Alanine metabolism